Bacillus_thermoamylovorans (opencobra/cobratoolbox): Energy metabolism
Organism: Caldibacillus thermoamylovorans
14 reactions and 21 genes.

1. ATP synthase (four protons for one ATP) (ATPS4)
   4 H+ [extracellular space] + ADP [cytosol] + phosphate [cytosol] -> H2O [cytosol] + 3 H+ [cytosol] + ATP [cytosol]
   Genes: unknown gene and g.239847.CDS.3415 and g.239847.CDS.3546 and unknown genes and g.239847.CDS.3132 and g.239847.CDS.3644 and g.239847.CDS.3673 and unknown gene

2. cytochrome oxidase bd (ubiquinol-8: 2 protons) (CYTBD)
   2 H+ [cytosol] + 0.5 O2 [cytosol] + Ubiquinol-8 [cytosol] -> H2O [cytosol] + 2 H+ [extracellular space] + Ubiquinone-8 [cytosol]
   Genes: ((g.239847.CDS.1202 or g.239847.CDS.1419) and (g.239847.CDS.1605 or g.239847.CDS.1335)) or unknown genes and g.239847.CDS.2954) or unknown genes and g.239847.CDS.1449 and unknown genes and (g.239847.CDS.1881 or g.239847.CDS.1098))

3. menauinol oxidase (7:2 protons) (CYTB_B3)
   4 H+ [cytosol] + 0.5 O2 [cytosol] + Menaquinol 7 [cytosol] -> H2O [cytosol] + 4 H+ [extracellular space] + Menaquinone 7 [cytosol]
   Genes: g.239847.CDS.204 and g.239847.CDS.578 and g.239847.CDS.70 and g.239847.CDS.298

4. FMNH2-dependent monooxygenase (FDMO), EC 1.14.14.5
   O2 + Reduced FMN + Isethionic acid -> H2O + H+ + Sulfite + glycolaldehyde + FMN  (cytosol)
   Genes: g.239847.CDS.1787

5. FMNH2-dependent monooxygenase (methanesulfonate) (FDMO2), EC 1.14.14.34, 1.14.14.5, 1.14.14.
   O2 + Reduced FMN + methanesulfonate -> H2O + H+ + formaldehyde + Sulfite + FMN  (cytosol)
   Genes: g.239847.CDS.1787

6. FMNH2-dependent monooxygenase (ethanesulfonate) (FDMO3)
   O2 + ethanesulfonate + Reduced FMN -> H2O + H+ + acetaldehyde + Sulfite + FMN  (cytosol)
   Genes: g.239847.CDS.1787

7. FMNH2-dependent monooxygenase (butanesulfonate) (FDMO4), EC 1.14.14.5
   O2 + butanesulfonate + Reduced FMN -> H2O + H+ + Sulfite + Butanal + FMN  (cytosol)
   Genes: g.239847.CDS.1787

8. FMN-dependent monooxygenase (hexanesulfonate) (FDMO5)
   O2 + Reduced FMN + hexanesulfonate -> H2O + H+ + Sulfite + FMN + hexanal  (cytosol)
   Genes: g.239847.CDS.1787

9. FMNH2-dependent monooxygenase (sulfoacetate) (FDMO6)
   O2 + Reduced FMN + sulfoacetate -> H2O + H+ + Sulfite + FMN + glyoxylate  (cytosol)
   Genes: g.239847.CDS.1787

10. hydrogenase (ubiquinone-8: 2 protons) (HYD1)
   2 H+ [cytosol] + Ubiquinone-8 [cytosol] + Hydrogen [cytosol] -> 2 H+ [extracellular space] + Ubiquinol-8 [cytosol]
   Genes: unknown genes and (g.239847.CDS.1605 or g.239847.CDS.1335) and unknown genes

11. NADH dehydrogenase (ubiquinone-8 ) (NADH5)
   H+ + NADH + Ubiquinone-8 -> NAD+ + Ubiquinol-8  (cytosol)
   Genes: (g.239847.CDS.1161 or g.239847.CDS.2894) or g.239847.CDS.406

12. NADH dehydrogenase (demethylmenaquinone-8 & 0 protons) (NADH9)
   H+ + 2-Demethylmenaquinone 8 + NADH -> NAD+ + 2-Demethylmenaquinol 8  (cytosol)
   Genes: (g.239847.CDS.1161 or g.239847.CDS.2894) or g.239847.CDS.406

13. cytochrome oxidase bd (menaquinol-8: 2 protons) (CYTBD2)
   2 H+ [cytosol] + 0.5 O2 [cytosol] + Menaquinol 8 [cytosol] -> H2O [cytosol] + 2 H+ [extracellular space] + Menaquinone 8 [cytosol]
   Genes: (g.239847.CDS.1335 or g.239847.CDS.1605) or (g.239847.CDS.1202 or g.239847.CDS.1419) or g.239847.CDS.2954

14. NADH dehydrogenase (menaquinone-8 & 0 protons) (NADH10)
   H+ + NADH + Menaquinone 8 -> NAD+ + Menaquinol 8  (cytosol)
   Genes: (g.239847.CDS.2894 or g.239847.CDS.1161) or g.239847.CDS.406

Genes: g.239847.CDS.3415, g.239847.CDS.3546, g.239847.CDS.3132, g.239847.CDS.3644, g.239847.CDS.3673, g.239847.CDS.1202, g.239847.CDS.1419, g.239847.CDS.1605, g.239847.CDS.1335, g.239847.CDS.2954, g.239847.CDS.1449, g.239847.CDS.1881, g.239847.CDS.1098, g.239847.CDS.204, g.239847.CDS.578, g.239847.CDS.70, g.239847.CDS.298, g.239847.CDS.1787, g.239847.CDS.2894, g.239847.CDS.1161, g.239847.CDS.406